One subsystem of iBWG_1329 (pascalaldo/bigg_models_data), a genome-scale metabolic model of an organism or community that the file does not name: 14 reactions and 14 genes.

1. D-serine dehydrogenase
   D-Serine + NADP+ ⇌ 2-Aminomalonate semialdehyde + NADPH + H+  (cytosol)
   Genes: BWG_1359

2. L-serine dehydrogenase, EC 1.1.1.276
   L-Serine + NADP+ ⇌ 2-Aminomalonate semialdehyde + NADPH + H+  (cytosol)
   Genes: BWG_1359

3. glycerate kinase, EC 2.7.1.165, 2.7.1.31
   (R)-Glycerate + ATP → H+ + ADP + D-Glycerate 2-phosphate  (cytosol)
   Genes: BWG_2830

4. N-methyltryptophan oxidase, EC 1.5.3.2
   O2 + N-Methyltryptophan + H2O → L-Tryptophan + Formaldehyde + Hydrogen peroxide  (cytosol)
   Genes: BWG_0907

5. phosphoglycerate dehydrogenase, EC 1.1.1.95
   3-Phospho-D-glycerate + NAD+ → NADH + H+ + 3-Phosphohydroxypyruvate  (cytosol)
   Genes: BWG_2637

6. phosphoserine transaminase, EC 2.6.1.52
   3-Phosphohydroxypyruvate + L-Glutamate → O-Phospho-L-serine + 2-Oxoglutarate  (cytosol)
   Genes: BWG_0759

7. phosphoserine phosphatase (L-serine), EC 3.1.3.3
   H2O + O-Phospho-L-serine → Phosphate + L-Serine  (cytosol)
   Genes: BWG_4080

8. glycine hydroxymethyltransferase, reversible, EC 2.1.2.1
   5,6,7,8-Tetrahydrofolate + L-Serine ⇌ Glycine + 5,10-Methylenetetrahydrofolate + H2O  (cytosol)
   Genes: BWG_2315

9. glycine C-acetyltransferase, EC 2.3.1.29, 2.3.1.37
   Glycine + Acetyl-CoA ⇌ CoA + L-2-Amino-3-oxobutanoate  (cytosol)
   Genes: BWG_3308

10. L-serine deaminase, EC 4.3.1.15, 4.3.1.17, 4.3.1.19
   L-Serine → Pyruvate + Ammonium  (cytosol)
   Genes: BWG_2820 or BWG_1627 or BWG_1627 or BWG_3399

11. phospho-L-serine phosphatase (periplasmic), EC 3.1.3.3
   H2O + O-Phospho-L-serine → Phosphate + L-Serine  (periplasm)
   Genes: BWG_3769

12. sarcosine oxidase, EC 1.5.3.1
   O2 + H2O + Sarcosine → Glycine + Formaldehyde + Hydrogen peroxide  (cytosol)
   Genes: BWG_0907

13. D-serine deaminase, EC 4.3.1.18
   D-Serine → Pyruvate + Ammonium  (cytosol)
   Genes: BWG_2134

14. L-threonine dehydrogenase, EC 1.1.1.103
   L-Threonine + NAD+ → NADH + H+ + L-2-Amino-3-oxobutanoate  (cytosol)
   Genes: BWG_3307

Subsystem: Glycine and Serine Metabolism